Pyruvate Metabolism in an organism or community that the file does not name
Subsystem of 125 (SBRG/bigg_models), a genome-scale metabolic model of an organism or community that the file does not name. It holds 11 reactions and 28 genes.

1. Acetate kinase, EC 2.7.2.1, 2.7.2.15
   ATP + Acetate ⇌ ADP + Acetyl phosphate  (cytosol)
   Genes: ECB_02982 or ECB_02221 or ECB_01820

2. Phosphotransacetylase, EC 2.3.1.8
   Phosphate + Acetyl-CoA ⇌ Acetyl phosphate + CoA  (cytosol)
   Genes: ECB_02222 or ECB_02349

3. Acetyl-CoA synthetase, EC 6.2.1.1
   CoA + Acetate + ATP → Diphosphate + AMP + Acetyl-CoA  (cytosol)
   Genes: ECB_03941

4. Acetaldehyde dehydrogenase (acetylating), EC 1.2.1.10
   CoA + Acetaldehyde + NAD+ ⇌ NADH + H+ + Acetyl-CoA  (cytosol)
   Genes: ECB_00305 or ECB_01215

5. Pyruvate synthase
   Pyruvate + CoA + 2 flavodoxin semi oxidized ⇌ Acetyl-CoA + H+ + 2 Flavodoxin reduced + CO2  (cytosol)
   Genes: (ECB_00641 and ECB_01349) or (ECB_02727 and ECB_01349)

6. Alcohol dehydrogenase (ethanol), EC 1.1.1.1, 1.1.1.71
   NAD+ + Ethanol ⇌ NADH + H+ + Acetaldehyde  (cytosol)
   Genes: ECB_01436 or ECB_01215 or ECB_00310

7. D-lactate dehydrogenase, EC 1.1.1.28
   D-Lactate + NAD+ ⇌ NADH + H+ + Pyruvate  (cytosol)
   Genes: ECB_02063 or ECB_01352

8. Pyruvate formate lyase, EC 2.3.1.54
   Pyruvate + CoA → Formate + Acetyl-CoA  (cytosol)
   Genes: (ECB_00906 and ECB_02981) or (ECB_00906 and ECB_02981) or (ECB_03836 and ECB_03837) or ((ECB_00906 and ECB_02981) and ECB_02473)

9. Formate-hydrogen lyase
   Formate + H+ → CO2 + H2  (cytosol)
   Genes: ECB_03951 and ECB_02569 and ECB_02570 and ECB_02379 and ECB_02572 and ECB_02573 and ECB_02574 Closed in the default model.

10. Pyruvate flavodoxin oxidoreductase, EC 1.2.7.-, 1.2.7.1
   Pyruvate + flavodoxin-oxidized + H+ + CoA → Acetyl-CoA + flavodoxin-reduced + CO2  (cytosol)
   Genes: (ECB_00641 and ECB_01349) or (ECB_02727 and ECB_01349)

11. Oxaloacetate decarboxylase, EC 1.1.1.38, 1.1.1.40, 4.1.1.3
   Oxaloacetate + H+ → Pyruvate + CO2  (cytosol)
   Genes: ECB_01821